One subsystem of FP (mendessoares/MMinte), a genome-scale metabolic model of an organism or community that the file does not name: 67 reactions and 27 genes.
The model file names no subsystems; reactions are grouped by the subsystem or pathway that their identifiers have in BiGG, VMH, KEGG or MetaCyc, so a group may be only a fragment of its pathway.

- Acetoacetyl-ACP + H+ + Nicotinamide adenine dinucleotide phosphate - reduced ⇌ (3R)-3-Hydroxyacyl-[acyl-carrier protein] + Nicotinamide adenine dinucleotide phosphate in the cytosol. 3-oxoacyl-[acyl-carrier-protein] reductase (n-C4:0) (EC 1.1.1.100), encoded by FAEPRAA2165_00678 or FAEPRAA2165_03071 or FAEPRAA2165_02653.
- (3R)-3-Hydroxyacyl-[acyl-carrier protein] → But-2-enoyl-[acyl-carrier protein] + H2O in the cytosol. 3-hydroxyacyl-[acyl-carrier-protein] dehydratase (n-C4:0) (EC 4.2.1.58), encoded by FAEPRAA2165_03073.
- But-2-enoyl-[acyl-carrier protein] + H+ + Nicotinamide adenine dinucleotide - reduced → Butyryl-ACP (n-C4:0ACP) + Nicotinamide adenine dinucleotide in the cytosol. enoyl-[acyl-carrier-protein] reductase (NADH) (n-C4:0) (EC 2.3.1.-), encoded by FAEPRAA2165_03068.
- Butyryl-ACP (n-C4:0ACP) + H+ + Malonyl-[acyl-carrier protein] → 3-Oxohexanoyl-[acyl-carrier protein] + ACP + CO2 in the cytosol. 3-oxoacyl-[acyl-carrier-protein] synthase (n-C6:0) (EC 2.3.1.86), encoded by FAEPRAA2165_03072 and FAEPRAA2165_03067.
- 3-Oxohexanoyl-[acyl-carrier protein] + H+ + Nicotinamide adenine dinucleotide phosphate - reduced ⇌ (R)-3-Hydroxyhexanoyl-[acyl-carrier protein] + Nicotinamide adenine dinucleotide phosphate in the cytosol. 3-oxoacyl-[acyl-carrier-protein] reductase (n-C6:0) (EC 1.1.1.100, 2.3.1.-, 2.3.1.85), encoded by FAEPRAA2165_00678 or FAEPRAA2165_03071 or FAEPRAA2165_02653.
- (R)-3-Hydroxyhexanoyl-[acyl-carrier protein] → H2O + Trans-Hex-2-enoyl-[acyl-carrier protein] in the cytosol. 3-hydroxyacyl-[acyl-carrier-protein] dehydratase (n-C6:0) (EC 2.3.1.-, 2.3.1.85, 2.3.1.86), encoded by FAEPRAA2165_03073.
- H+ + Nicotinamide adenine dinucleotide - reduced + Trans-Hex-2-enoyl-[acyl-carrier protein] → Hexanoyl-ACP (n-C6:0ACP) + Nicotinamide adenine dinucleotide in the cytosol. enoyl-[acyl-carrier-protein] reductase (NADH) (n-C6:0) (EC 2.3.1.-), encoded by FAEPRAA2165_03068.
- H+ + Hexanoyl-ACP (n-C6:0ACP) + Malonyl-[acyl-carrier protein] → 3-Oxooctanoyl-[acyl-carrier protein] + ACP + CO2 in the cytosol. 3-oxoacyl-[acyl-carrier-protein] synthase (n-C8:0) (EC 2.3.1.86), encoded by FAEPRAA2165_03072 and FAEPRAA2165_03067.
- 3-Oxooctanoyl-[acyl-carrier protein] + H+ + Nicotinamide adenine dinucleotide phosphate - reduced ⇌ (R)-3-Hydroxyoctanoyl-[acyl-carrier protein] + Nicotinamide adenine dinucleotide phosphate in the cytosol. 3-oxoacyl-[acyl-carrier-protein] reductase (n-C8:0) (EC 1.1.1.100, 2.3.1.-, 2.3.1.85), encoded by FAEPRAA2165_00678 or FAEPRAA2165_03071 or FAEPRAA2165_02653.
- (R)-3-Hydroxyoctanoyl-[acyl-carrier protein] → H2O + Trans-Oct-2-enoyl-[acyl-carrier protein] in the cytosol. 3-hydroxyacyl-[acyl-carrier-protein] dehydratase (n-C8:0) (EC 2.3.1.-, 2.3.1.85, 2.3.1.86), encoded by FAEPRAA2165_03073.
- H+ + Nicotinamide adenine dinucleotide - reduced + Trans-Oct-2-enoyl-[acyl-carrier protein] → Nicotinamide adenine dinucleotide + Octanoyl-ACP (n-C8:0ACP) in the cytosol. enoyl-[acyl-carrier-protein] reductase (NADH) (n-C8:0) (EC 2.3.1.-), encoded by FAEPRAA2165_03068.
- H+ + Malonyl-[acyl-carrier protein] + Octanoyl-ACP (n-C8:0ACP) → 3-Oxodecanoyl-[acyl-carrier protein] + ACP + CO2 in the cytosol. 3-oxoacyl-[acyl-carrier-protein] synthase (n-C10:0) (EC 2.3.1.86), encoded by FAEPRAA2165_03072 and FAEPRAA2165_03067.
- 3-Oxodecanoyl-[acyl-carrier protein] + H+ + Nicotinamide adenine dinucleotide phosphate - reduced ⇌ (R)-3-Hydroxydecanoyl-[acyl-carrier protein] + Nicotinamide adenine dinucleotide phosphate in the cytosol. 3-oxoacyl-[acyl-carrier-protein] reductase (n-C10:0) (EC 1.1.1.100, 2.3.1.-, 2.3.1.85), encoded by FAEPRAA2165_00678 or FAEPRAA2165_03071 or FAEPRAA2165_02653.
- (R)-3-Hydroxydecanoyl-[acyl-carrier protein] → H2O + Trans-Dec-2-enoyl-[acyl-carrier protein] in the cytosol. 3-hydroxyacyl-[acyl-carrier-protein] dehydratase (n-C10:0) (EC 2.3.1.-, 2.3.1.85, 2.3.1.86), encoded by FAEPRAA2165_03073.
- H+ + Nicotinamide adenine dinucleotide - reduced + Trans-Dec-2-enoyl-[acyl-carrier protein] → Decanoyl-ACP (n-C10:0ACP) + Nicotinamide adenine dinucleotide in the cytosol. enoyl-[acyl-carrier-protein] reductase (NADH) (n-C10:0) (EC 2.3.1.-), encoded by FAEPRAA2165_03068.
- Decanoyl-ACP (n-C10:0ACP) + H+ + Malonyl-[acyl-carrier protein] → 3-Oxododecanoyl-[acyl-carrier protein] + ACP + CO2 in the cytosol. 3-oxoacyl-[acyl-carrier-protein] synthase (n-C12:0) (EC 2.3.1.86), encoded by FAEPRAA2165_03072 and FAEPRAA2165_03067.
- 3-Oxododecanoyl-[acyl-carrier protein] + H+ + Nicotinamide adenine dinucleotide phosphate - reduced ⇌ (R)-3-Hydroxydodecanoyl-[acyl-carrier protein] + Nicotinamide adenine dinucleotide phosphate in the cytosol. 3-oxoacyl-[acyl-carrier-protein] reductase (n-C12:0) (EC 1.1.1.100, 2.3.1.-, 2.3.1.85), encoded by FAEPRAA2165_00678 or FAEPRAA2165_03071 or FAEPRAA2165_02653.
- (R)-3-Hydroxydodecanoyl-[acyl-carrier protein] → H2O + Trans-Dodec-2-enoyl-[acyl-carrier protein] in the cytosol. 3-hydroxyacyl-[acyl-carrier-protein] dehydratase (n-C12:0) (EC 2.3.1.-, 2.3.1.85, 2.3.1.86), encoded by FAEPRAA2165_03073.
- H+ + Nicotinamide adenine dinucleotide - reduced + Trans-Dodec-2-enoyl-[acyl-carrier protein] → Dodecanoyl-ACP (n-C12:0ACP) + Nicotinamide adenine dinucleotide in the cytosol. enoyl-[acyl-carrier-protein] reductase (NADH) (n-C12:0) (EC 2.3.1.-), encoded by FAEPRAA2165_03068.
- Dodecanoyl-ACP (n-C12:0ACP) + H+ + Malonyl-[acyl-carrier protein] → 3-Oxotetradecanoyl-[acyl-carrier protein] + ACP + CO2 in the cytosol. 3-oxoacyl-[acyl-carrier-protein] synthase (n-C14:0) (EC 2.3.1.86), encoded by FAEPRAA2165_03072 and FAEPRAA2165_03067.
- 3-Oxotetradecanoyl-[acyl-carrier protein] + H+ + Nicotinamide adenine dinucleotide phosphate - reduced ⇌ (R)-3-Hydroxytetradecanoyl-[acyl-carrier protein] + Nicotinamide adenine dinucleotide phosphate in the cytosol. 3-oxoacyl-[acyl-carrier-protein] reductase (n-C14:0) (EC 1.1.1.100, 2.3.1.-, 2.3.1.85), encoded by FAEPRAA2165_00678 or FAEPRAA2165_03071 or FAEPRAA2165_02653.
- (R)-3-Hydroxytetradecanoyl-[acyl-carrier protein] → H2O + Trans-Tetradec-2-enoyl-[acyl-carrier protein] in the cytosol. 3-hydroxyacyl-[acyl-carrier-protein] dehydratase (n-C14:0) (EC 2.3.1.-, 2.3.1.85, 2.3.1.86), encoded by FAEPRAA2165_03073.
- H+ + Nicotinamide adenine dinucleotide - reduced + Trans-Tetradec-2-enoyl-[acyl-carrier protein] → Myristoyl-ACP (n-C14:0ACP) + Nicotinamide adenine dinucleotide in the cytosol. enoyl-[acyl-carrier-protein] reductase (NADH) (n-C14:0) (EC 2.3.1.-), encoded by FAEPRAA2165_03068.
- H+ + Malonyl-[acyl-carrier protein] + Myristoyl-ACP (n-C14:0ACP) → 3-Oxohexadecanoyl-[acyl-carrier protein] + ACP + CO2 in the cytosol. 3-oxoacyl-[acyl-carrier-protein] synthase (n-C16:0) (EC 2.3.1.86), encoded by FAEPRAA2165_03072 and FAEPRAA2165_03067.
- 3-Oxohexadecanoyl-[acyl-carrier protein] + H+ + Nicotinamide adenine dinucleotide phosphate - reduced ⇌ R-3-hydroxypalmitoyl-[acyl-carrier protein] + Nicotinamide adenine dinucleotide phosphate in the cytosol. 3-oxoacyl-[acyl-carrier-protein] reductase (n-C16:0) (EC 1.1.1.100, 2.3.1.-, 2.3.1.85), encoded by FAEPRAA2165_00678 or FAEPRAA2165_03071 or FAEPRAA2165_02653.
- R-3-hydroxypalmitoyl-[acyl-carrier protein] → H2O + Trans-Hexadec-2-enoyl-[acyl-carrier protein] in the cytosol. 3-hydroxyacyl-[acyl-carrier-protein] dehydratase (n-C16:0) (EC 2.3.1.-, 2.3.1.85, 2.3.1.86), encoded by FAEPRAA2165_03073.
- H+ + Nicotinamide adenine dinucleotide - reduced + Trans-Hexadec-2-enoyl-[acyl-carrier protein] → Nicotinamide adenine dinucleotide + Palmitoyl-ACP (n-C16:0ACP) in the cytosol. enoyl-[acyl-carrier-protein] reductase (NADH) (n-C16:0) (EC 1.3.1.9), encoded by FAEPRAA2165_03068.
- H+ + Malonyl-[acyl-carrier protein] + Palmitoyl-ACP (n-C16:0ACP) → 3-Oxooctadecanoyl-[acyl-carrier protein] + ACP + CO2 in the cytosol. 3-oxoacyl-[acyl-carrier-protein] synthase (n-C18:0) (EC 2.3.1.41), encoded by FAEPRAA2165_03072 and FAEPRAA2165_03067.
- 3-Oxooctadecanoyl-[acyl-carrier protein] + H+ + Nicotinamide adenine dinucleotide phosphate - reduced ⇌ (R)-3-Hydroxyoctadecanoyl-[acyl-carrier protein] + Nicotinamide adenine dinucleotide phosphate in the cytosol. 3-oxoacyl-[acyl-carrier-protein] reductase (n-C18:0) (EC 1.1.1.100), encoded by FAEPRAA2165_00678 or FAEPRAA2165_03071 or FAEPRAA2165_02653.
- (R)-3-Hydroxyoctadecanoyl-[acyl-carrier protein] → H2O + Trans-octadec-2-enoyl-[acyl-carrier protein] in the cytosol. 3-hydroxyacyl-[acyl-carrier-protein] dehydratase (n-C18:0) (EC 2.3.1.-, 4.2.1.-, 4.2.1.61), encoded by FAEPRAA2165_03073.
- H+ + Nicotinamide adenine dinucleotide - reduced + Trans-octadec-2-enoyl-[acyl-carrier protein] → Nicotinamide adenine dinucleotide + Octadecanoyl-ACP (n-C18:0ACP) in the cytosol. enoyl-[acyl-carrier-protein] reductase (NADH) (n-C18:0) (EC 1.3.1.9), encoded by FAEPRAA2165_03068.
- Trans-Dec-2-enoyl-[acyl-carrier protein] ⇌ Cis-dec-3-enoyl-[acyl-carrier protein] (n-C10:1) in the cytosol. trans-2-decenoyl-ACP isomerase, encoded by FAEPRAA2165_03073.
- Cis-dec-3-enoyl-[acyl-carrier protein] (n-C10:1) + H+ + Malonyl-[acyl-carrier protein] → 3-oxo-cis-dodec-5-enoyl-[acyl-carrier protein] + ACP + CO2 in the cytosol. 3-oxoacyl-[acyl-carrier-protein] synthase (n-C12:1) (EC 2.3.1.41), encoded by FAEPRAA2165_03072 and FAEPRAA2165_03067.
- 3-oxo-cis-dodec-5-enoyl-[acyl-carrier protein] + H+ + Nicotinamide adenine dinucleotide phosphate - reduced → (R)-3-hydroxy-cis-dodec-5-enoyl-[acyl-carrier protein] + Nicotinamide adenine dinucleotide phosphate in the cytosol. 3-oxoacyl-[acyl-carrier-protein] reductase (n-C12:1) (EC 1.1.1.100), encoded by FAEPRAA2165_00678 or FAEPRAA2165_03071 or FAEPRAA2165_02653.
- (R)-3-hydroxy-cis-dodec-5-enoyl-[acyl-carrier protein] → H2O + Trans-3-cis-5-dodecenoyl-[acyl-carrier protein] in the cytosol. 3-hydroxyacyl-[acyl-carrier-protein] dehydratase (n-C12:1) (EC 4.2.1.61), encoded by FAEPRAA2165_03073.
- H+ + Nicotinamide adenine dinucleotide - reduced + Trans-3-cis-5-dodecenoyl-[acyl-carrier protein] → Cis-dodec-5-enoyl-[acyl-carrier protein] (n-C12:1) + Nicotinamide adenine dinucleotide in the cytosol. enoyl-[acyl-carrier-protein] reductase (NADH) (n-C12:1) (EC 1.3.1.9), encoded by FAEPRAA2165_03068.
- Cis-dodec-5-enoyl-[acyl-carrier protein] (n-C12:1) + H+ + Malonyl-[acyl-carrier protein] → 3-oxo-cis-myristol-7-eoyl-[acyl-carrier protein] + ACP + CO2 in the cytosol. 3-oxoacyl-[acyl-carrier-protein] synthase (n-C14:1) (EC 2.3.1.41), encoded by FAEPRAA2165_03072 and FAEPRAA2165_03067.
- 3-oxo-cis-myristol-7-eoyl-[acyl-carrier protein] + H+ + Nicotinamide adenine dinucleotide phosphate - reduced → (R)-3-hydroxy-cis-myristol-7-eoyl-[acyl-carrier protein] + Nicotinamide adenine dinucleotide phosphate in the cytosol. 3-oxoacyl-[acyl-carrier-protein] reductase (n-C14:1) (EC 1.1.1.100), encoded by FAEPRAA2165_00678 or FAEPRAA2165_03071 or FAEPRAA2165_02653.
- (R)-3-hydroxy-cis-myristol-7-eoyl-[acyl-carrier protein] → H2O + Trans-3-cis-7-myristoleoyl-[acyl-carrier protein] in the cytosol. 3-hydroxyacyl-[acyl-carrier-protein] dehydratase (n-C14:1) (EC 4.2.1.61), encoded by FAEPRAA2165_03073.
- H+ + Nicotinamide adenine dinucleotide - reduced + Trans-3-cis-7-myristoleoyl-[acyl-carrier protein] → Nicotinamide adenine dinucleotide + Cis-tetradec-7-enoyl-[acyl-carrier protein] (n-C14:1) in the cytosol. enoyl-[acyl-carrier-protein] reductase (NADH) (n-C14:1) (EC 1.3.1.9), encoded by FAEPRAA2165_03068.
- H+ + Malonyl-[acyl-carrier protein] + Cis-tetradec-7-enoyl-[acyl-carrier protein] (n-C14:1) → 3-oxo-cis-palm-9-eoyl-[acyl-carrier protein] + ACP + CO2 in the cytosol. 3-oxoacyl-[acyl-carrier-protein] synthase (n-C16:1) (EC 2.3.1.41), encoded by FAEPRAA2165_03072 and FAEPRAA2165_03067.
- 3-oxo-cis-palm-9-eoyl-[acyl-carrier protein] + H+ + Nicotinamide adenine dinucleotide phosphate - reduced → (R)-3-hydroxy-cis-palm-9-eoyl-[acyl-carrier protein] + Nicotinamide adenine dinucleotide phosphate in the cytosol. 3-oxoacyl-[acyl-carrier-protein] reductase (n-C16:1) (EC 1.1.1.100), encoded by FAEPRAA2165_00678 or FAEPRAA2165_03071 or FAEPRAA2165_02653.
- (R)-3-hydroxy-cis-palm-9-eoyl-[acyl-carrier protein] → H2O + Trans-3-cis-9-palmitoleoyl-[acyl-carrier protein] in the cytosol. 3-hydroxyacyl-[acyl-carrier-protein] dehydratase (n-C16:1) (EC 4.2.1.61), encoded by FAEPRAA2165_03073.
- H+ + Nicotinamide adenine dinucleotide - reduced + Trans-3-cis-9-palmitoleoyl-[acyl-carrier protein] → Cis-hexadec-9-enoyl-[acyl-carrier protein] (n-C16:1) + Nicotinamide adenine dinucleotide in the cytosol. enoyl-[acyl-carrier-protein] reductase (NADH) (n-C16:1) (EC 1.3.1.9), encoded by FAEPRAA2165_03068.
- H+ + Cis-hexadec-9-enoyl-[acyl-carrier protein] (n-C16:1) + Malonyl-[acyl-carrier protein] → 3-oxo-cis-vacc-11-enoyl-[acyl-carrier protein] + ACP + CO2 in the cytosol. 3-oxoacyl-[acyl-carrier-protein] synthase (n-C18:1) (EC 2.3.1.179), encoded by FAEPRAA2165_03072 and FAEPRAA2165_03067.
- 3-oxo-cis-vacc-11-enoyl-[acyl-carrier protein] + H+ + Nicotinamide adenine dinucleotide phosphate - reduced → (R)-3-hydroxy-cis-vacc-11-enoyl-[acyl-carrier protein] + Nicotinamide adenine dinucleotide phosphate in the cytosol. 3-oxoacyl-[acyl-carrier-protein] reductase (n-C18:1) (EC 1.1.1.100), encoded by FAEPRAA2165_00678 or FAEPRAA2165_03071 or FAEPRAA2165_02653.
- (R)-3-hydroxy-cis-vacc-11-enoyl-[acyl-carrier protein] → H2O + Trans-3-cis-11-vacceoyl-[acyl-carrier protein] in the cytosol. 3-hydroxyacyl-[acyl-carrier-protein] dehydratase (n-C18:1) (EC 4.2.1.61), encoded by FAEPRAA2165_03073.
- H+ + Nicotinamide adenine dinucleotide - reduced + Trans-3-cis-11-vacceoyl-[acyl-carrier protein] → Nicotinamide adenine dinucleotide + Cis-octadec-11-enoyl-[acyl-carrier protein] (n-C18:1) in the cytosol. enoyl-[acyl-carrier-protein] reductase (NADH) (n-C18:1) (EC 1.3.1.9), encoded by FAEPRAA2165_03068.
- Acetyl-CoA + D-Glucosamine 1-phosphate → N-Acetyl-D-glucosamine 1-phosphate + Coenzyme A + H+ in the cytosol. glucosamine-1-phosphate N-acetyltransferase (EC 2.3.1.157, 2.3.1.4), encoded by FAEPRAA2165_00662.
- N-Acetyl-D-glucosamine 1-phosphate + H+ + UTP C9H11N2O15P3 → Diphosphate + UDP-N-acetyl-D-glucosamine in the cytosol. UDP-N-acetylglucosamine diphosphorylase (EC 2.7.7.23), encoded by FAEPRAA2165_00662.
- UDP-N-acetyl-D-glucosamine + Undecaprenyl-diphospho-N-acetylmuramoyl-L-alanyl-D-glutamyl-meso-2,6-diaminopimeloyl-D-alanyl-D-alanine → H+ + Undecaprenyl-diphospho-N-acetylmuramoyl-(N-acetylglucosamine)-L-ala-D-glu-meso-2,6-diaminopimeloyl-D-ala-D-ala + UDP C9H11N2O12P2 in the cytosol. UDP-N-acetylglucosamine-N-acetylmuramyl-(pentapeptide)pyrophosphoryl-undecaprenol N-acetylglucosamine transferase (EC 2.4.1.227), encoded by FAEPRAA2165_00625.
- DTTP C10H13N2O14P3 + D-Glucose 1-phosphate + H+ → DTDPglucose + Diphosphate in the cytosol. glucose-1-phosphate thymidylyltransferase (EC 2.7.7.24), encoded by FAEPRAA2165_03480.
- DTDPglucose → DTDP-4-dehydro-6-deoxy-D-glucose + H2O in the cytosol. dTDPglucose 4,6-dehydratase (EC 4.2.1.46), encoded by FAEPRAA2165_03483.
- DTDP-4-dehydro-6-deoxy-D-glucose → DTDP-4-dehydro-6-deoxy-L-mannose in the cytosol. dTDP-4-dehydrorhamnose 3,5-epimerase (EC 5.1.3.13), encoded by FAEPRAA2165_02978.
- DTDP-4-dehydro-6-deoxy-L-mannose + H+ + Nicotinamide adenine dinucleotide phosphate - reduced → DTDP-L-rhamnose + Nicotinamide adenine dinucleotide phosphate in the cytosol. dTDP-4-dehydrorhamnose reductase (EC 1.1.1.133), encoded by FAEPRAA2165_02430 or FAEPRAA2165_03481.
- D-Fructose 6-phosphate + gln-L → D-Glucosamine 6-phosphate + glu-L in the cytosol. glutamine-fructose-6-phosphate transaminase (EC 2.6.1.16), encoded by FAEPRAA2165_01327.
- D-Glucosamine 1-phosphate ⇌ D-Glucosamine 6-phosphate in the cytosol. phosphoglucosamine mutase (EC 5.4.2.10), encoded by FAEPRAA2165_00615.
- glu-D ⇌ glu-L in the cytosol. glutamate racemase (EC 5.1.1.3), encoded by FAEPRAA2165_01017.
- 4-Deoxy-L-threo-5-hexosulose uronate → 2,5-Diketo-3-deoxy-D-gluconate in the cytosol. 5-keto-4-deoxyuronate isomerase, encoded by FAEPRAA2165_01090.
- H+ [cytosol] + Nicotinamide adenine dinucleotide phosphate - reduced [cytosol] + UDP-N-acetyl-3-O-(1-carboxyvinyl)-D-glucosamine [cytosol] → Nicotinamide adenine dinucleotide phosphate [cytosol] + UDP-N-acetylmuramate [[]. UDP-N-acetylenolpyruvoylglucosamine reductase (EC 1.3.1.98), encoded by FAEPRAA2165_02363.
- ala-L [cytosol] + ATP C10H12N5O13P3 [cytosol] + UDP-N-acetylmuramate [[] → ADP C10H12N5O10P2 [cytosol] + H+ [cytosol] + Phosphate [cytosol] + UDP-N-acetylmuramoyl-L-alanine [cytosol]. UDP-N-acetylmuramoyl-L-alanine synthetase (EC 6.3.2.8), encoded by FAEPRAA2165_01049.
- ATP C10H12N5O13P3 + glu-D + UDP-N-acetylmuramoyl-L-alanine → ADP C10H12N5O10P2 + H+ + Phosphate + UDP-N-acetylmuramoyl-L-alanyl-D-glutamate in the cytosol. UDP-N-acetylmuramoyl-L-alanyl-D-glutamate synthetase (EC 6.3.2.9), encoded by FAEPRAA2165_01556.
- Meso-2,6-Diaminoheptanedioate + ATP C10H12N5O13P3 + UDP-N-acetylmuramoyl-L-alanyl-D-glutamate → ADP C10H12N5O10P2 + H+ + Phosphate + UDP-N-acetylmuramoyl-L-alanyl-D-gamma-glutamyl-meso-2,6-diaminopimelate in the cytosol. UDP-N-acetylmuramoyl-L-alanyl-D-glutamyl-meso-2,6-diaminopimelate synthetase (EC 6.3.2.13), encoded by FAEPRAA2165_00622.
- D-Alanyl-D-alanine + ATP C10H12N5O13P3 + UDP-N-acetylmuramoyl-L-alanyl-D-gamma-glutamyl-meso-2,6-diaminopimelate → ADP C10H12N5O10P2 + H+ + Phosphate + UDP-N-acetylmuramoyl-L-alanyl-D-glutamyl-meso-2,6-diaminopimeloyl-D-alanyl-D-alanine in the cytosol. UDP-N-acetylmuramoyl-L-alanyl-D-glutamyl-meso-2,6-diaminopimeloyl-D-alanyl-D-alanine synthetase (EC 6.3.2.10), encoded by FAEPRAA2165_00628.
- Undecaprenyl phosphate + UDP-N-acetylmuramoyl-L-alanyl-D-glutamyl-meso-2,6-diaminopimeloyl-D-alanyl-D-alanine → Undecaprenyl-diphospho-N-acetylmuramoyl-L-alanyl-D-glutamyl-meso-2,6-diaminopimeloyl-D-alanyl-D-alanine + UMP C9H11N2O9P in the cytosol. phospho-N-acetylmuramoyl-pentapeptide-transferase (meso-2,6-diaminopimelate) (EC 2.7.8.13), encoded by FAEPRAA2165_00627 or FAEPRAA2165_01293.
- H2O + Undecaprenyl diphosphate → H+ + Phosphate + Undecaprenyl phosphate in the cytosol. undecaprenyl-diphosphatase, encoded by FAEPRAA2165_00284.
- UDPgalactose [cytosol] → UDP-D-galacto-1,4-furanose [[]. UDPgalactopyranose mutase (EC 5.4.99.9), encoded by FAEPRAA2165_01246.

Subsystem: Cell Envelope Biosynthesis